A KEGG organism pathway
Organism: Burkholderia humptydooensis MSMB43 (Prokaryotes > Bacteria > Betaproteobacteria > Burkholderia)
The steps and any description are KEGG's general ones. This genome's genes are matched to them by orthology.

Reactions:
- D-Glucose 1-phosphate => UDP-glucose. UTP + D-Glucose 1-phosphate <=> Diphosphate + UDP-glucose (R00289, EC 2.7.7.9). Catalysed by UTP--glucose-1-phosphate uridylyltransferase: AQ610_04050, AQ610_11060, AQ610_22235, AQ610_24605.
- UDP-glucose => Amylose. UDP-glucose + Amylose <=> UDP + Amylose (R00292, EC 2.4.1.11). Catalysed by glycogen synthase: AQ610_29575.
- D-Glucose 1-phosphate <=> D-Glucose 6-phosphate (R08639, EC 5.4.2.2). Catalysed by phosphomannomutase / phosphoglucomutase: AQ610_04565.
- D-Glucose => D-Glucose 6-phosphate. ATP + D-Glucose <=> ADP + D-Glucose 6-phosphate (R00299, EC 2.7.1.2). Catalysed by glucokinase: AQ610_04920.
- alpha,alpha-Trehalose => D-Glucose. alpha,alpha-Trehalose + H2O <=> 2 D-Glucose (R00010, EC 3.2.1.28). Catalysed by alpha,alpha-trehalase: AQ610_27390.
- D-Glucose 6-phosphate <=> D-Fructose 6-phosphate (R00771, EC 5.3.1.9). Catalysed by glucose-6-phosphate isomerase: AQ610_07935.
- UDP-glucose + D-Glucose 6-phosphate => alpha,alpha'-Trehalose 6-phosphate. UDP-glucose + alpha-D-Glucose 6-phosphate <=> UDP + alpha,alpha'-Trehalose 6-phosphate (R02737, EC 2.4.1.15). Catalysed by trehalose 6-phosphate synthase: AQ610_06225, AQ610_13940.
- alpha,alpha'-Trehalose 6-phosphate => alpha,alpha-Trehalose. alpha,alpha'-Trehalose 6-phosphate + H2O <=> alpha,alpha-Trehalose + Orthophosphate (R02778, EC 3.1.3.12). Catalysed by trehalose 6-phosphate phosphatase: AQ610_06220.
- Cellobiose => D-Glucose. Cellobiose + H2O <=> 2 D-Glucose (R00306, EC 3.2.1.21). Catalysed by beta-glucosidase: AQ610_14040, AQ610_22535.
- Cellodextrin => Cellobiose + D-Glucose. Cellodextrin + (n-2) H2O <=> (n-2) D-Glucose + Cellobiose (R02887, EC 3.2.1.21). Catalysed by beta-glucosidase: AQ610_14040, AQ610_22535.
- Starch => D-Glucose. Starch + H2O <=> D-Glucose + Starch (R01790, EC 3.2.1.3). Catalysed by glucoamylase: AQ610_20055.
- Dextrin => D-Glucose. Dextrin + H2O <=> D-Glucose + Dextrin (R01791, EC 3.2.1.3). Catalysed by glucoamylase: AQ610_20055.
- D-Fructose => D-Fructose 6-phosphate. ATP + D-Fructose <=> ADP + D-Fructose 6-phosphate (R00760, EC 2.7.1.4). Catalysed by fructokinase: AQ610_14980, AQ610_17075.
- Sucrose => Levan + D-Glucose. D-Glucose + Levan <=> Sucrose + Levan (R05140, EC 2.4.1.10). Catalysed by levansucrase: AQ610_27930.
- UDP-glucose => Cellulose. UDP-glucose + Cellulose <=> UDP + Cellulose (R02889, EC 2.4.1.12). Catalysed by cellulose synthase (UDP-forming): AQ610_22890.
- beta-D-Glucoside => D-Glucose. beta-D-Glucoside + H2O <=> D-Glucose + ROH (R03527, EC 3.2.1.21). Catalysed by beta-glucosidase: AQ610_14040, AQ610_22535.

This pathway is Starch and sucrose metabolism - Burkholderia humptydooensis MSMB43.
KEGG pathway bud00500
Class: Metabolism > Carbohydrate metabolism
